One subsystem of GCA_003269275.1 (dienerlab/2026_strain_course), a genome-scale metabolic model of an organism or community that the file does not name: 6 reactions and 4 genes.

reaction | equation | compartment | EC | gene rule | PMID
D-Glucosamine 1-phosphate 1,6-phosphomutase | D-Glucosamine1-phosphate ⇌ D-Glucosamine phosphate | cytosol | 5.4.2.10 | QLTS01000006_1_81 | -
Acetyl-CoA:D-glucosamine-1-phosphate N-acetyltransferase | Acetyl-CoA + D-Glucosamine1-phosphate → H+ + CoA + N-Acetyl-D-glucosamine1-phosphate | cytosol | 2.3.1.157 | QLTS01000005_1_112 | -
UTP:N-acetyl-alpha-D-glucosamine-1-phosphate uridylyltransferase | UTP + N-Acetyl-D-glucosamine1-phosphate ⇌ PPi + UDP-N-acetylglucosamine | cytosol | 2.7.7.23 | QLTS01000005_1_112 | -
Phosphoenolpyruvate:UDP-N-acetyl-D-glucosamine 1-carboxyvinyl-transferase | Phosphoenolpyruvate + UDP-N-acetylglucosamine → Phosphate + UDP-N-acetylglucosamine enolpyruvate | cytosol | 2.5.1.7 | QLTS01000005_1_85 | -
UDP-N-acetylmuramate:NADP+ oxidoreductase | H+ + NADH + UDP-N-acetylglucosamine enolpyruvate → NAD + UDP-MurNAc | cytosol | 1.3.1.98 | QLTS01000010_1_66 | -
UDP-N-acetylmuramate:NADP+ oxidoreductase | H+ + NADPH + UDP-N-acetylglucosamine enolpyruvate → NADP + UDP-MurNAc | cytosol | 1.3.1.98 | QLTS01000010_1_66 | -

Genes: QLTS01000005_1_112, QLTS01000005_1_85, QLTS01000006_1_81, QLTS01000010_1_66

Subsystem: peptidoglycan recycling I